Riboflavin metabolism - Xanthomonas campestris pv. raphani
KEGG pathway xcp00740
Organism: Xanthomonas campestris pv. raphani (Prokaryotes > Bacteria > other Gammaproteobacteria > Xanthomonas)
The steps and any description are KEGG's general ones. This genome's genes are matched to them by orthology.
Class: Metabolism > Metabolism of cofactors and vitamins

## Riboflavin biosynthesis, plants and bacteria, GTP => riboflavin/FMN/FAD (module M00125, complete in this genome)
Step 1: GTP => 2,5-Diamino-6-(5-phospho-D-ribosylamino)pyrimidin-4(3H)-one. GTP + 4 H2O <=> Formate + 2,5-Diamino-6-(5-phospho-D-ribosylamino)pyrimidin-4(3H)-one + 2 Orthophosphate (R00425, EC 3.5.4.25). Catalysed by GTP cyclohydrolase II: XCR_0566; 3,4-dihydroxy 2-butanone 4-phosphate synthase / GTP cyclohydrolase II: XCR_0860.
Step 2: 2,5-Diamino-6-(5-phospho-D-ribosylamino)pyrimidin-4(3H)-one => 5-Amino-6-(5'-phosphoribosylamino)uracil. 2,5-Diamino-6-(5-phospho-D-ribosylamino)pyrimidin-4(3H)-one + H2O <=> 5-Amino-6-(5'-phosphoribosylamino)uracil + Ammonia (R03459, EC 3.5.4.26). Catalysed by diaminohydroxyphosphoribosylaminopyrimidine deaminase / 5-amino-6-(5-phosphoribosylamino)uracil reductase: ribD (XCR_0857).
Step 3: 5-Amino-6-(5'-phosphoribosylamino)uracil => 5-Amino-6-(5'-phospho-D-ribitylamino)uracil. 5-Amino-6-(5'-phospho-D-ribitylamino)uracil + NADP+ <=> 5-Amino-6-(5'-phosphoribosylamino)uracil + NADPH + H+ (R03458, EC 1.1.1.193). Catalysed by diaminohydroxyphosphoribosylaminopyrimidine deaminase / 5-amino-6-(5-phosphoribosylamino)uracil reductase: ribD.
Step 4: 5-Amino-6-(5'-phospho-D-ribitylamino)uracil => 5-Amino-6-(1-D-ribitylamino)uracil. 5-Amino-6-(5'-phospho-D-ribitylamino)uracil + H2O <=> 5-Amino-6-(1-D-ribitylamino)uracil + Orthophosphate (R07280, EC 3.1.3.104). Catalysed by FMN hydrolase / 5-amino-6-(5-phospho-D-ribitylamino)uracil phosphatase: XCR_0373.
Step 5: New starting compound: D-Ribulose 5-phosphate => L-3,4-Dihydroxybutan-2-one 4-phosphate. D-Ribulose 5-phosphate <=> L-3,4-Dihydroxybutan-2-one 4-phosphate + Formate (R07281, EC 4.1.99.12). Catalysed by 3,4-dihydroxy 2-butanone 4-phosphate synthase / GTP cyclohydrolase II: XCR_0860.
Step 6: 5-Amino-6-(1-D-ribitylamino)uracil + L-3,4-Dihydroxybutan-2-one 4-phosphate => 6,7-Dimethyl-8-(D-ribityl)lumazine. 5-Amino-6-(1-D-ribitylamino)uracil + L-3,4-Dihydroxybutan-2-one 4-phosphate <=> 6,7-Dimethyl-8-(D-ribityl)lumazine + 2 H2O + Orthophosphate (R04457, EC 2.5.1.78). Catalysed by 6,7-dimethyl-8-ribityllumazine synthase: ribH (XCR_0861).
Step 7: 6,7-Dimethyl-8-(D-ribityl)lumazine => Riboflavin. 2 6,7-Dimethyl-8-(D-ribityl)lumazine <=> Riboflavin + 5-Amino-6-(1-D-ribitylamino)uracil (R00066, EC 2.5.1.9). Catalysed by riboflavin synthase: ribE (XCR_0859).
Step 8: Riboflavin => FMN. ATP + Riboflavin <=> ADP + FMN (R00549, EC 2.7.1.26). Catalysed by riboflavin kinase / FMN adenylyltransferase: ribF (XCR_1383).
Step 9: FMN => FAD. ATP + FMN <=> Diphosphate + FAD (R00161, EC 2.7.7.2). Catalysed by riboflavin kinase / FMN adenylyltransferase: ribF.

## Further reactions
* FMN => Riboflavin. FMN + H2O <=> Riboflavin + Orthophosphate (R00548, EC 3.1.3.102, 3.1.3.2). Catalysed by 4-phytase / acid phosphatase: XCR_0938; acid phosphatase (class A): XCR_4591; FMN hydrolase / 5-amino-6-(5-phospho-D-ribitylamino)uracil phosphatase: XCR_0373.
* FMN => Reduced FMN. Reduced FMN + NADP+ <=> FMN + NADPH + H+ (R05706, EC 1.5.1.38). Catalysed by FMN reductase: XCR_4192.
* Dimethylallyl diphosphate => Dimethylallyl phosphate. Dimethylallyl diphosphate + H2O <=> Dimethylallyl phosphate + Orthophosphate (R12896, EC 3.6.1.-). Catalysed by ADP-ribose diphosphatase: XCR_1025.

## Modules complete in this genome
* Riboflavin biosynthesis, plants and bacteria, GTP => riboflavin/FMN/FAD (M00125)
